SRR9220158.asm1 (Gibbons-Lab/2021_microbiome_course_data): Riboflavin metabolism
Organism: an organism or community that the file does not name
3 reactions and 7 genes.
The model file names no subsystems; reactions are grouped by the subsystem or pathway that their identifiers have in BiGG, VMH, KEGG or MetaCyc, so a group may be only a fragment of its pathway.

- FMN C17H19N4O9P + H2O → Phosphate + Riboflavin C17H20N4O6 in the cytosol. Acid phosphatase (FMN) (EC 3.1.3.102, 3.1.3.2), encoded by k141_114_255 or k141_123_38 or k141_219_45 or k141_77_47. Rhea 35587, 35588; KEGG R00548; MetaNetX MNXR95393.
- GTP + 3 H2O → 2 5 Diamino 6 hydroxy 4 5 phosphoribosylamino pyrimidine + Formate + 2 H+ + Diphosphate in the cytosol. GTP cyclohydrolase II, encoded by k141_137_37 or k141_196_122. MetaNetX MNXR100454.
- 2 5 Diamino 6 hydroxy 4 5 phosphoribosylamino pyrimidine + H2O + H+ → 5-Amino-6-(5'-phosphoribosylamino)uracil + Ammonium in the cytosol. Diaminohydroxyphosphoribosylaminopyrimidine deaminase, encoded by k141_77_80. MetaNetX MNXR97430.

Genes: k141_114_255, k141_123_38, k141_219_45, k141_77_47, k141_77_80, k141_137_37, k141_196_122